One subsystem of Model Exported from COBRA Toolbox (arendma/COMMIT), a genome-scale metabolic model of Chlamydomonas reinhardtii: 18 reactions and 16 genes.

reaction | equation | compartment | EC | gene rule | PMID
Malonyl-CoA methyltransferase | S-Adenosyl-L-methionine + Malonyl-CoA => S-Adenosyl-L-homocysteine + H+ + malonyl-CoA methyl ester | mitochondria | - | - | -
3-Oxo-glutaryl-[ACP] methyl ester synthase | Malonyl-[acyl-carrier protein] + malonyl-CoA methyl ester => CO2 + CoA + H+ + 3-Oxo-glutaryl-[acyl-carrier protein] methyl ester | mitochondria | - | Cre10.g438050.t1.1 or Cre17.g722150.t1.2 or Cre04.g216950.t1.2 or Cre07.g335300.t1.2 or Cre11.g467723.t1.1 or Cre11.g467723.t2.1 | -
3-Oxo-glutaryl-[ACP] methyl ester reductase | H+ + NADPH + 3-Oxo-glutaryl-[acyl-carrier protein] methyl ester => 3-Hydroxyglutaryl-[acyl-carrier protein] methyl ester + NADP+ | mitochondria | - | Cre03.g172000.t1.2 or Cre03.g213313.t1.1 or Cre01.g047600.t1.2 | -
3-Oxo-glutaryl-[ACP] methyl ester dehydratase | 3-Hydroxyglutaryl-[acyl-carrier protein] methyl ester => Enoylglutaryl-[acyl-carrier protein] methyl ester + H2O | mitochondria | 4.2.1.59 | Cre03.g208050.t1.2 | -
Enoylglutaryl-[ACP] methyl ester reductase | Enoylglutaryl-[acyl-carrier protein] methyl ester + H+ + NADPH => Glutaryl-[acyl-carrier protein] methyl ester + NADP+ | mitochondria | 1.3.1.10 | Cre06.g294950.t1.1 | -
3-Oxo-pimeloyl-[ACP] methyl ester synthase | Glutaryl-[acyl-carrier protein] methyl ester + Malonyl-[acyl-carrier protein] => acyl carrier protein + CO2 + 3-Oxo-pimeloyl-[acyl-carrier protein] methyl ester | mitochondria | - | Cre10.g438050.t1.1 or Cre17.g722150.t1.2 or Cre04.g216950.t1.2 or Cre07.g335300.t1.2 or Cre11.g467723.t1.1 or Cre11.g467723.t2.1 | -
3-Oxo-pimeloyl-[ACP] methyl ester reductase | H+ + NADPH + 3-Oxo-pimeloyl-[acyl-carrier protein] methyl ester => 3-Hydroxypimeloyl-[acyl-carrier protein] methyl ester + NADP+ | mitochondria | - | Cre03.g172000.t1.2 or Cre03.g213313.t1.1 or Cre01.g047600.t1.2 | -
3-Oxo-pimeloyl-[ACP] methyl ester dehydratase | 3-Hydroxypimeloyl-[acyl-carrier protein] methyl ester => Enoylpimeloyl-[acyl-carrier protein] methyl ester + H2O | mitochondria | 4.2.1.59 | Cre03.g208050.t1.2 | -
Enoylpimeloyl-[ACP] methyl ester reductase | Enoylpimeloyl-[acyl-carrier protein] methyl ester + H+ + NADPH => NADP+ + Pimeloyl-[acyl-carrier protein] methyl ester | mitochondria | 1.3.1.10 | Cre06.g294950.t1.1 | -
Pimeloyl-[ACP] methyl ester esterase | H2O + Pimeloyl-[acyl-carrier protein] methyl ester => Methanol + Pimeloyl-[acyl-carrier protein] | mitochondria | 3.1.1.85 | - | -
8-amino-7-oxononanoate synthase | L-Alanine + Pimeloyl-[acyl-carrier protein] => 8-Amino-7-oxononanoate + acyl carrier protein + CO2 | mitochondria | 2.3.1.47 | Cre17.g733650.t1.1 | -
adenosylmethionine-8-amino-7-oxononanoate transaminase | 8-Amino-7-oxononanoate + S-Adenosyl-L-methionine + H+ <=> S-Adenosyl-4-methylthio-2-oxobutanoate + 7,8-Diaminononanoate | mitochondria | 2.6.1.62 | Cre06.g277200.t1.2 | -
dethiobiotin synthase | ATP + CO2 + 7,8-Diaminononanoate => ADP + Dethiobiotin + 3 H+ + Phosphate | mitochondria | 6.3.3.3 | - | -
Biotin synthase | S-Adenosyl-L-methionine + Dethiobiotin + Sulfur => Biotin + 5'-Deoxyadenosine + H+ + L-Methionine | mitochondria | - | Cre06.g261150.t1.2 | -
biotin:CoA ligase (AMP-forming) | ATP + Biotin + H+ => Biotinyl-5'-AMP + Diphosphate | mitochondria | - | Cre12.g508852.t1.1 or Cre09.g406000.t1.1 | -
biotin:CoA ligase (AMP-forming) | Apo-[carboxylase] + Biotinyl-5'-AMP => AMP + Holo-[carboxylase] + H+ | mitochondria | - | Cre12.g508852.t1.1 or Cre09.g406000.t1.1 | -
biotin:CoA ligase (AMP-forming) | ATP + Biotin + H+ => Biotinyl-5'-AMP + Diphosphate | chloroplast | - | Cre12.g508852.t1.1 or Cre09.g406000.t1.1 | -
biotin:CoA ligase (AMP-forming) | Apo-[carboxylase] + Biotinyl-5'-AMP => AMP + Holo-[carboxylase] + H+ | chloroplast | - | Cre12.g508852.t1.1 or Cre09.g406000.t1.1 | -

Genes: Cre06.g277200.t1.2, Cre10.g438050.t1.1, Cre17.g722150.t1.2, Cre04.g216950.t1.2, Cre07.g335300.t1.2, Cre11.g467723.t1.1, Cre11.g467723.t2.1, Cre03.g172000.t1.2, Cre03.g213313.t1.1, Cre01.g047600.t1.2, Cre03.g208050.t1.2, Cre06.g294950.t1.1, Cre17.g733650.t1.1, Cre06.g261150.t1.2, Cre12.g508852.t1.1, Cre09.g406000.t1.1

Subsystem: Biotin metabolism